Glycerolipid metabolism in an organism or community that the file does not name
Subsystem of Klebsiella_1 (cgj-tang/MAMBO_MCMC_run), a genome-scale metabolic model of an organism or community that the file does not name. It holds 5 reactions and 14 genes.
The model file names no subsystems; reactions are grouped by the subsystem or pathway that their identifiers have in BiGG, VMH, KEGG or MetaCyc, so a group may be only a fragment of its pathway.

reaction | equation | compartment | EC | gene rule | PMID
rxn00762_c0: Glycerol:NAD+ oxidoreductase | NAD + Glycerol <-> NADH + H+ + Glycerone | cytosol_0 | 1.1.1.6 | (kb|g.2716.peg.833) or (kb|g.2716.peg.4677) or (kb|g.2716.peg.4518) or (kb|g.2716.peg.3409) | -
rxn00744_c0: ATP:glycerone phosphotransferase | ATP + Glycerone <-> ADP + Glycerone-phosphate | cytosol_0 | 2.7.1.29 | kb|g.2716.peg.4969 | -
rxn00763_c0: Glycerol:NAD+ oxidoreductase | NAD + Glycerol <-> NADH + H+ + D-Glyceraldehyde | cytosol_0 | 1.1.1.-, 1.1.1.1, 1.1.1.21 | (kb|g.2716.peg.1763) or (kb|g.2716.peg.4324) or (kb|g.2716.peg.1530) or (kb|g.2716.peg.1406) or (kb|g.2716.peg.1281) or (kb|g.2716.peg.3668) | -
rxn01286_c0: D-Glyceraldehyde:NAD+ oxidoreductase | H2O + NAD + D-Glyceraldehyde -> NADH + 2 H+ + Glycerate | cytosol_0 | 1.2.1.3 | (kb|g.2716.peg.725) or (kb|g.2716.peg.3780) | -
rxn00615_c0: ATP:glycerol 3-phosphotransferase | ATP + Glycerol <-> ADP + Glycerol-3-phosphate | cytosol_0 | 2.7.1.30 | kb|g.2716.peg.4845 | -